E. coli iJR904 (bioasp/meneco-pp): genome-scale metabolic model of an organism or community that the file does not name
File 2407.sbml in the GitHub repository bioasp/meneco-pp.

The model has 965 reactions, 904 metabolites and 0 genes. Metabolites by compartment: cytosol 618, boundary 143, extraorganism 143.
The model file names no subsystems; reactions are grouped by the subsystem or pathway that their identifiers have in BiGG, VMH, KEGG or MetaCyc, so a group may be only a fragment of its pathway.

Subsystems (reactions, genes):
- Exchange/demand reaction: 119, 0
- Cofactor and Prosthetic Group Biosynthesis: 114, 0
- Alternate Carbon Metabolism: 102, 0
- Nucleotide Salvage Pathway: 81, 0
- Transport, extracellular: 77, 0
- Transport: 72, 0
- Cell Envelope Biosynthesis: 48, 0
- Arginine and proline metabolism: 37, 0
- Oxidative Phosphorylation: 35, 0
- Membrane Lipid Metabolism: 21, 0
- Purine and Pyrimidine Biosynthesis: 21, 0
- Lipopolysaccharide Biosynthesis / Recycling: 19, 0
- Tyrosine, Tryptophan, and Phenylalanine Metabolism: 16, 0
- Glycolysis / Gluconeogenesis: 16, 0
- Reactions with no subsystem: 15, 0
- Citric Acid Cycle: 13, 0
- Valine, leucine, and isoleucine metabolism: 12, 0
- Threonine and Lysine Metabolism: 10, 0
- Exchange and demand reactions: 9, 0
- Cysteine Metabolism: 8, 0
- Alanine and Aspartate Metabolism: 8, 0
- Histidine metabolism: 8, 0
- Pentose phosphate pathway: 8, 0
- Pyruvate metabolism: 7, 0
- Putative Transporters: 7, 0
- Anaplerotic Reactions: 7, 0
- Methionine Metabolism: 6, 0
- Glycine and Serine Metabolism: 6, 0
- Folate Metabolism: 5, 0
- Glutamate metabolism: 5, 0
- Glycerophospholipid metabolism: 5, 0
- Nitrogen metabolism: 3, 0
- ATP-driven transport: 3, 0
- Fatty Acid Metabolism: 3, 0
- Glycine, serine, alanine, and threonine metabolism: 3, 0
- Glyoxylate Metabolism: 3, 0
- Methylglyoxal Metabolism: 3, 0
- ROS Detoxification: 2, 0
- Alternate Carbon: 1, 0
- Methionine and cysteine metabolism: 1, 0
- Purine catabolism: 1, 0
- Purine metabolism: 1, 0
- ARG transport: 1, 0
- Biomass and maintenance functions: 1, 0
- Glycine, serine and threonine metabolism: 1, 0
- Alternate Carbon and Nitrogen source, Amines and Polyamines Metabolism: 1, 0
- Sulfite metabolism: 1, 0
- Secondary transporters: 1, 0
- Heme synthesis: 1, 0
- Galactose metabolism: 1, 0
- Butanoate metabolism: 1, 0
- Energy Metabolism: 1, 0
- Ubiquinone and other terpenoid-quinone biosynthesis: 1, 0
- Polyprenyl Metabolism: 1, 0
- ORN transport: 1, 0
- Vitamin B6 metabolism: 1, 0
- Phenylalanine metabolism: 1, 0
- Peptidoglycan Metabolism: 1, 0
- Purine synthesis: 1, 0
- PEP-dependent transporter: 1, 0
- Selenoamino acid metabolism: 1, 0
- SUCC transport: 1, 0
- FUM transport: 1, 0
- Thiamine metabolism: 1, 0
- Starch and sucrose metabolism: 1, 0
- Glyoxylate and dicarboxylate metabolism: 1, 0